gapfilled_cpd00028_c0 (C-CoMP-STC/GEM-mit1002): genome-scale metabolic model of an organism or community that the file does not name
File gapfilled_cpd00028_c0.xml in the GitHub repository C-CoMP-STC/GEM-mit1002.
kbase_compartment_data_c0: {'pH': 7, 'potential': 0, 'compartmentIndex': '0'}
kbase_compartment_data_e0: {'pH': 7, 'potential': 0, 'compartmentIndex': '0'}

The model has 2591 reactions, 1239 metabolites and 841 genes. Metabolites by compartment: cytosol 1177, extracellular 62.
The model file names no subsystems; reactions are grouped by the subsystem or pathway that their identifiers have in BiGG, VMH, KEGG or MetaCyc, so a group may be only a fragment of its pathway.

Subsystems (reactions, genes):
- Exchange and demand reactions: 1299, 0
- Reactions with no subsystem: 316, 235
- Purine metabolism: 79, 54
- Transport: 74, 88
- Pyrimidine metabolism: 71, 32
- Fatty acid biosynthesis: 35, 18
- Arginine and proline metabolism: 29, 31
- Alanine, aspartate and glutamate metabolism: 26, 28
- Glycine, serine and threonine metabolism: 25, 33
- Valine, leucine and isoleucine degradation: 23, 19
- Glycolysis / Gluconeogenesis: 23, 27
- Pentose phosphate pathway: 21, 14
- Porphyrin and chlorophyll metabolism: 20, 18
- Phenylalanine, tyrosine and tryptophan biosynthesis: 20, 17
- Histidine metabolism: 18, 14
- Folate biosynthesis: 17, 18
- Cysteine and methionine metabolism: 17, 20
- Pantothenate and CoA biosynthesis: 15, 12
- Pentose and glucuronate interconversions: 15, 9
- Fatty acid elongation: 15, 11
- Valine, leucine and isoleucine biosynthesis: 15, 10
- Galactose metabolism: 15, 6
- Fructose and mannose metabolism: 14, 5
- Glyoxylate and dicarboxylate metabolism: 14, 15
- Lipopolysaccharide biosynthesis: 13, 13
- Pyruvate metabolism: 13, 16
- Citrate cycle (TCA cycle): 12, 12
- Nicotinate and nicotinamide metabolism: 12, 15
- Fatty Acid Degradation: 12, 17
- Lysine biosynthesis: 12, 10
- Phenylalanine metabolism: 11, 16
- Propanoate metabolism: 11, 14
- Ubiquinone and other terpenoid-quinone biosynthesis: 11, 12
- Amino sugar and nucleotide sugar metabolism: 11, 9
- Lysine degradation: 10, 2
- biotin biosynthesis I: 10, 7
- Starch and sucrose metabolism: 9, 7
- Riboflavin metabolism: 9, 6
- One carbon pool by folate: 9, 9
- Terpenoid backbone biosynthesis: 9, 9
- Butanoate metabolism: 9, 7
- Vitamin B6 metabolism: 8, 8
- Benzoate degradation: 8, 6
- Peptidoglycan biosynthesis: 7, 6
- Methane metabolism: 7, 5
- Thiamine metabolism: 7, 4
- Biotin metabolism: 7, 5
- Glutathione metabolism: 6, 17
- Streptomycin biosynthesis: 6, 7
- Nitrogen metabolism: 6, 5
- molybdenum cofactor biosynthesis: 6, 5
- beta-Alanine metabolism: 5, 4
- Tryptophan metabolism: 5, 3
- Glycerophospholipid metabolism: 5, 3
- Glycerolipid metabolism: 5, 8
- Tyrosine metabolism: 4, 2
- Carbon fixation in photosynthetic organisms: 4, 3
- Inositol phosphate metabolism: 3, 1
- D-Alanine metabolism: 3, 3
- superpathway of chorismate metabolism: 3, 5
- Sulfur metabolism: 3, 7
- Synthesis and degradation of ketone bodies: 3, 4
- Naphthalene degradation: 3, 0
- 2-methylcitrate cycle II: 3, 0
- glycerol-3-phosphate to cytochrome bo oxidase electron transfer: 2, 1
- Taurine and hypotaurine metabolism: 2, 2
- Aminobenzoate degradation: 2, 4
- Carbon fixation pathways in prokaryotes: 2, 3
- Geraniol degradation: 2, 2
- D-Glutamine and D-glutamate metabolism: 2, 2
- adenosylcobalamin biosynthesis II (aerobic): 2, 2
- aerobic respiration I (cytochrome c): 2, 8
- long-chain fatty acid activation: 2, 7
- thiazole biosynthesis II (aerobic bacteria): 2, 2
- bis(guanylyl molybdenum cofactor) biosynthesis: 2, 1
- L-histidine degradation II: 2, 0
- catechol degradation to beta-ketoadipate: 2, 0
- Biosynthesis of siderophore group nonribosomal peptides: 1, 2
- superpathway of (Kdo)2-lipid A biosynthesis: 1, 1
- (aminomethyl)phosphonate degradation: 1, 1
- 2-deoxy-D-glucose 6-phosphate degradation: 1, 2
- sporopollenin precursors biosynthesis: 1, 1
- Cyanoamino acid metabolism: 1, 4
- L-lysine biosynthesis I: 1, 1
- glycerol degradation I: 1, 1
- superpathway of phospholipid biosynthesis I (bacteria): 1, 1
- 1,3-propanediol biosynthesis (engineered): 1, 1
- superoxide radicals degradation: 1, 2
- Aminoacyl-tRNA biosynthesis: 1, 1
- rubber biosynthesis: 1, 1
- glycerol degradation V: 1, 1
- formaldehyde oxidation II (glutathione-dependent): 1, 1
- heterolactic fermentation: 1, 1
- ATP biosynthesis: 1, 9
- superpathway of methylglyoxal degradation: 1, 3
- Biosynthesis of unsaturated fatty acids: 1, 1
- ophiobolin F biosynthesis: 1, 1
- enterobacterial common antigen biosynthesis: 1, 1
- phenylmercury acetate degradation: 1, 1
- L-valine degradation I: 1, 1
- Styrene degradation: 1, 1
- superpathway of histidine, purine, and pyrimidine biosynthesis: 1, 1
- 9-decynoate biosynthesis: 1, 1
- sedoheptulose bisphosphate bypass: 1, 1
- pentose phosphate pathway (oxidative branch) I: 1, 1
- beta-alanine biosynthesis II: 1, 1
- superpathway of fucose and rhamnose degradation: 1, 1
- thiamine diphosphate biosynthesis I (E. coli): 1, 1
- cytidylyl molybdenum cofactor biosynthesis: 1, 1
- prenylated FMNH2 biosynthesis: 1, 1
- biotin biosynthesis II: 1, 1
- thiazole biosynthesis I (facultative anaerobic bacteria): 1, 1
- guanylyl molybdenum cofactor biosynthesis: 1, 1
- pyruvate fermentation to acetate and lactate I: 1, 3
- methylerythritol phosphate pathway I: 1, 1
- lipoate biosynthesis and incorporation III (Bacillus): 1, 1
- glycogen degradation I: 1, 1
- L-lysine degradation VII: 1, 0
- Tropane, piperidine and pyridine alkaloid biosynthesis: 1, 0
- Toluene degradation: 1, 0
- pyrimidine deoxyribonucleosides degradation: 1, 0
- superpathway of L-arginine, putrescine, and 4-aminobutanoate degradation: 1, 0
- alginate degradation: 1, 0
- pyruvate fermentation to propanoate I: 1, 0
- superpathway of pentose and pentitol degradation: 1, 0
- iron reduction and absorption: 1, 0

Biomass reaction GramNegativeBiomass: 0.031 DNA + 0.563 Protein + 0.21 mRNA + 0.00280458 CoA + 0.00280458 ACP + 0.00280458 NAD + 0.00280458 NADP + 0.00280458 K+ + 0.00280458 Mg + 0.00280458 fe3 + 0.00280458 Ca2+ + 0.00280458 Cl- + 0.00280458 Co2+ + 0.00280458 Cu2+ + 0.00280458 FAD + 0.00280458 Fe2+ + 0.00280458 Mn2+ + 0.00280458 Sulfate + 0.00280458 Zn2+ + 0.00280458 Pyridoxal phosphate + 0.00280458 Riboflavin + 0.00280458 S-Adenosyl-L-methionine + 0.00280458 10-Formyltetrahydrofolate + 0.00280458 Tetrahydrofolate + 0.00280458 5-Methyltetrahydrofolate + 0.00280458 GSH + 0.00280458 Heme + 0.00280458 Siroheme + 0.00280458 Spermidine + 0.00280458 Putrescine + 0.00280458 TPP + 0.00280458 Ubiquinone-8 + 0.00280458 2-Demethylmenaquinone 8 + 0.00280458 Menaquinone 8 + 0.00280458 Calomide + 0.00280458 BIOT + 0.00280458 UDP-N-acetylglucosamine + 0.00280458 FMN + 0.0311018 Stearoylcardiolipin (B. subtilis) + 0.0311018 Phosphatidylglycerol dioctadecanoyl + 0.0311018 phosphatidylethanolamine dioctadecanoyl + 0.0250024 core oligosaccharide lipid A + 0.0250024 Bactoprenyl diphosphate + 0.0250024 Peptidoglycan polymer (n subunits) + 40 ATP + 40 H2O => 0.00280458 apo-ACP + 39.9972 Phosphate + 0.00280458 Dimethylbenzimidazole + 0.00280458 Cobinamide + 0.0250024 Peptidoglycan polymer (n-1 subunits) + 40 ADP + 40 H+ + Biomass